Carbon metabolism - Dickeya poaceiphila
KEGG pathway dic01200
Organism: Dickeya poaceiphila (Prokaryotes > Bacteria > Enterobacteria > Dickeya)
Derived from the reference map by orthology, which does not show that the pathway is active here.
Class: Pathway map

[Pentose phosphate pathway (Pentose phosphate cycle) (module M00004, complete in this genome)]
Step 1: beta-D-Glucose 6-phosphate => D-Glucono-1,5-lactone 6-phosphate. beta-D-Glucose 6-phosphate + NADP+ <=> D-Glucono-1,5-lactone 6-phosphate + NADPH + H+ (R02736, EC 1.1.1.363, 1.1.1.49). Catalysed by glucose-6-phosphate 1-dehydrogenase: zwf (Dpoa569_0002043), zwf (Dpoa569_002021). Alternatively: beta-D-Glucose 6-phosphate + NAD+ <=> D-Glucono-1,5-lactone 6-phosphate + NADH + H+ (R10907, EC 1.1.1.363). Catalysed by glucose-6-phosphate 1-dehydrogenase: zwf.
Step 2: D-Glucono-1,5-lactone 6-phosphate => 6-Phospho-D-gluconate. D-Glucono-1,5-lactone 6-phosphate + H2O <=> 6-Phospho-D-gluconate (R02035, EC 3.1.1.31). Catalysed by 6-phosphogluconolactonase: Dpoa569_002499.
Step 3: 6-Phospho-D-gluconate => D-Ribulose 5-phosphate. 6-Phospho-D-gluconate + NADP+ <=> D-Ribulose 5-phosphate + CO2 + NADPH + H+ (R01528, EC 1.1.1.44). Catalysed by 6-phosphogluconate dehydrogenase: gndA (Dpoa569_0002488), gndA (Dpoa569_002466). Alternatively: 6-Phospho-D-gluconate + NAD+ <=> D-Ribulose 5-phosphate + CO2 + NADH + H+ (R10221, EC 1.1.1.343). Catalysed by 6-phosphogluconate dehydrogenase: gndA.
Step 4: D-Ribulose 5-phosphate <=> D-Xylulose 5-phosphate (R01529, EC 5.1.3.1). Catalysed by ribulose-phosphate 3-epimerase: Dpoa569_000357.
Step 5: From the product of step 3: D-Ribulose 5-phosphate <=> D-Ribose 5-phosphate. D-Ribose 5-phosphate <=> D-Ribulose 5-phosphate (R01056, EC 5.3.1.6). Catalysed by ribose 5-phosphate isomerase A: rpiA (Dpoa569_0000539), rpiA (Dpoa569_000516).
Step 6: D-Ribose 5-phosphate + D-Xylulose 5-phosphate <=> Sedoheptulose 7-phosphate + D-Glyceraldehyde 3-phosphate. Sedoheptulose 7-phosphate + D-Glyceraldehyde 3-phosphate <=> D-Ribose 5-phosphate + D-Xylulose 5-phosphate (R01641, EC 2.2.1.1). Catalysed by transketolase: tkt (Dpoa569_0000531), tkt (Dpoa569_000508).
Step 7: Sedoheptulose 7-phosphate + D-Glyceraldehyde 3-phosphate <=> D-Erythrose 4-phosphate + D-Fructose 6-phosphate (R08575, EC 2.2.1.2). Catalysed by transaldolase: tal (Dpoa569_0000558), tal (Dpoa569_000535).
Step 8: D-Erythrose 4-phosphate + D-Xylulose 5-phosphate <=> D-Fructose 6-phosphate + D-Glyceraldehyde 3-phosphate. D-Fructose 6-phosphate + D-Glyceraldehyde 3-phosphate <=> D-Erythrose 4-phosphate + D-Xylulose 5-phosphate (R01067, EC 2.2.1.1). Catalysed by transketolase: tkt.
Step 9: D-Fructose 6-phosphate <=> alpha-D-Glucose 6-phosphate. alpha-D-Glucose 6-phosphate <=> D-Fructose 6-phosphate (R13199, EC 5.3.1.9). Catalysed by glucose-6-phosphate isomerase: Dpoa569_000452.
Step 10: alpha-D-Glucose 6-phosphate <=> beta-D-Glucose 6-phosphate (R02739, EC 5.3.1.9). Catalysed by glucose-6-phosphate isomerase: Dpoa569_000452.

[Glycolysis (Embden-Meyerhof pathway), glucose => pyruvate (module M00001, complete in this genome)]
Step 1: alpha-D-Glucose => alpha-D-Glucose 6-phosphate. ATP + alpha-D-Glucose <=> ADP + alpha-D-Glucose 6-phosphate (R01786, EC 2.7.1.2). Catalysed by glucokinase: Dpoa569_003857.
Step 2: alpha-D-Glucose 6-phosphate <=> D-Fructose 6-phosphate. Reaction R13199 (Dpoa569_000452), as in step 9 of module M00004.
Step 3: D-Fructose 6-phosphate => D-Fructose 1,6-bisphosphate. ATP + D-Fructose 6-phosphate <=> ADP + D-Fructose 1,6-bisphosphate (R00756, EC 2.7.1.11). Catalysed by 6-phosphofructokinase 1: pfkA (Dpoa569_0000174), pfkA (Dpoa569_000151).
Step 4: D-Fructose 1,6-bisphosphate <=> Glycerone phosphate + D-Glyceraldehyde 3-phosphate (R01068, EC 4.1.2.13). Catalysed by fructose-bisphosphate aldolase, class II: fbaA (Dpoa569_0000534), fbaA (Dpoa569_000511).
Step 5: Glycerone phosphate <=> D-Glyceraldehyde 3-phosphate. D-Glyceraldehyde 3-phosphate <=> Glycerone phosphate (R01015, EC 5.3.1.1). Catalysed by triosephosphate isomerase (TIM): tpiA (Dpoa569_0000178), tpiA (Dpoa569_000155).
Step 6: D-Glyceraldehyde 3-phosphate <=> 3-Phospho-D-glyceroyl phosphate. D-Glyceraldehyde 3-phosphate + Orthophosphate + NAD+ <=> 3-Phospho-D-glyceroyl phosphate + NADH + H+ (R01061, EC 1.2.1.12). Catalysed by glyceraldehyde 3-phosphate dehydrogenase (phosphorylating): gapA (Dpoa569_0002026), gapA (Dpoa569_002004).
Step 7: 3-Phospho-D-glyceroyl phosphate <=> 3-Phospho-D-glycerate. ATP + 3-Phospho-D-glycerate <=> ADP + 3-Phospho-D-glyceroyl phosphate (R01512, EC 2.7.2.3). Catalysed by phosphoglycerate kinase: Dpoa569_000510.
Step 8: 3-Phospho-D-glycerate <=> 2-Phospho-D-glycerate. 2-Phospho-D-glycerate <=> 3-Phospho-D-glycerate (R01518, EC 5.4.2.11). Catalysed by 2,3-bisphosphoglycerate-dependent phosphoglycerate mutase: gpmA (Dpoa569_0002535), gpmA (Dpoa569_002513); 2,3-bisphosphoglycerate-dependent phosphoglycerate mutase: gpmB (Dpoa569_0000548), gpmB (Dpoa569_000525).
Step 9: 2-Phospho-D-glycerate <=> Phosphoenolpyruvate. 2-Phospho-D-glycerate <=> Phosphoenolpyruvate + H2O (R00658, EC 4.2.1.11). Catalysed by enolase 1/2/3: Dpoa569_000788.
Step 10: Phosphoenolpyruvate => Pyruvate. ATP + Pyruvate <=> ADP + Phosphoenolpyruvate (R00200, EC 2.7.1.40). Catalysed by pyruvate kinase: pykF (Dpoa569_001571), pyk (Dpoa569_002023).

[Citrate cycle (TCA cycle, Krebs cycle) (module M00009, complete in this genome)]
Step 1: Acetyl-CoA + Oxaloacetate <=> Citrate. Citrate + CoA <=> Acetyl-CoA + H2O + Oxaloacetate (R00351, EC 2.3.3.1). Catalysed by citrate synthase: Dpoa569_002543.
Step 2: Citrate => Isocitrate. Citrate <=> cis-Aconitate + H2O (R01325, EC 4.2.1.3). Catalysed by aconitate hydratase 2 / 2-methylisocitrate dehydratase: acnB (Dpoa569_000631), Dpoa569_002333. Then: Isocitrate <=> cis-Aconitate + H2O (R01900, EC 4.2.1.3). Catalysed by aconitate hydratase 2 / 2-methylisocitrate dehydratase: acnB, Dpoa569_002333. Alternatively: Citrate <=> Isocitrate (R01324, EC 4.2.1.3). Catalysed by aconitate hydratase 2 / 2-methylisocitrate dehydratase: acnB, Dpoa569_002333.
Step 3: Isocitrate => 2-Oxoglutarate. Isocitrate + NADP+ <=> Oxalosuccinate + NADPH + H+ (R01899, EC 1.1.1.42). Catalysed by isocitrate dehydrogenase: Dpoa569_001795. Then: Oxalosuccinate <=> 2-Oxoglutarate + CO2 (R00268, EC 1.1.1.42). Catalysed by isocitrate dehydrogenase: Dpoa569_001795. Alternatively: Isocitrate + NADP+ <=> 2-Oxoglutarate + CO2 + NADPH + H+ (R00267, EC 1.1.1.42). Catalysed by isocitrate dehydrogenase: Dpoa569_001795.
Step 4: 2-Oxoglutarate + Enzyme N6-(lipoyl)lysine => [Dihydrolipoyllysine-residue succinyltransferase] S-succinyldihydrolipoyllysine. 2-Oxoglutarate + Thiamin diphosphate <=> 3-Carboxy-1-hydroxypropyl-ThPP + CO2 (R00621, EC 1.2.4.2). Catalysed by 2-oxoglutarate dehydrogenase E1 component: sucA (Dpoa569_0002560), sucA (Dpoa569_002538). Then: 3-Carboxy-1-hydroxypropyl-ThPP + Enzyme N6-(lipoyl)lysine <=> [Dihydrolipoyllysine-residue succinyltransferase] S-succinyldihydrolipoyllysine + Thiamin diphosphate (R03316, EC 1.2.4.2). Catalysed by 2-oxoglutarate dehydrogenase E1 component: sucA. Alternatively: 2-Oxoglutarate + Enzyme N6-(lipoyl)lysine <=> [Dihydrolipoyllysine-residue succinyltransferase] S-succinyldihydrolipoyllysine + CO2 (R01700, EC 1.2.4.2). Catalysed by 2-oxoglutarate dehydrogenase E1 component: sucA.
Step 5: [Dihydrolipoyllysine-residue succinyltransferase] S-succinyldihydrolipoyllysine => Succinyl-CoA + Enzyme N6-(dihydrolipoyl)lysine. Succinyl-CoA + Enzyme N6-(dihydrolipoyl)lysine <=> CoA + [Dihydrolipoyllysine-residue succinyltransferase] S-succinyldihydrolipoyllysine (R02570, EC 2.3.1.61). Catalysed by 2-oxoglutarate dehydrogenase E2 component (dihydrolipoamide succinyltransferase): odhB (Dpoa569_0002559), odhB (Dpoa569_002537).
Step 6: Enzyme N6-(dihydrolipoyl)lysine => Enzyme N6-(lipoyl)lysine. Enzyme N6-(dihydrolipoyl)lysine + NAD+ <=> Enzyme N6-(lipoyl)lysine + NADH + H+ (R07618, EC 1.8.1.4). Catalysed by dihydrolipoyl dehydrogenase: lpdA (Dpoa569_0000652), lpdA (Dpoa569_000629).
Step 7: Succinyl-CoA <=> Succinate. ATP + Succinate + CoA <=> ADP + Orthophosphate + Succinyl-CoA (R00405, EC 6.2.1.5). Catalysed by succinyl-CoA synthetase alpha subunit: sucD (Dpoa569_0002557), sucD (Dpoa569_002535); succinyl-CoA synthetase beta subunit: sucC (Dpoa569_0002558), sucC (Dpoa569_002536).
Step 8: Succinate <=> Fumarate. Quinone + Succinate <=> Hydroquinone + Fumarate (R02164, EC 1.3.5.1). Catalysed by succinate dehydrogenase flavoprotein subunit: sdhA (Dpoa569_0002562), sdhA (Dpoa569_002540); succinate dehydrogenase iron-sulfur subunit: Dpoa569_002539; succinate dehydrogenase cytochrome b subunit: sdhC (Dpoa569_0002564), sdhC (Dpoa569_002542); succinate dehydrogenase membrane anchor subunit: sdhD (Dpoa569_0002563), sdhD (Dpoa569_002541); succinate dehydrogenase flavoprotein subunit: frdA (Dpoa569_0000484), frdA (Dpoa569_000461); succinate dehydrogenase iron-sulfur subunit: Dpoa569_000460; succinate dehydrogenase subunit C: frdC (Dpoa569_0000482), frdC (Dpoa569_000459); succinate dehydrogenase subunit D: frdD (Dpoa569_0000481), frdD (Dpoa569_000458).
Step 9: Fumarate <=> (S)-Malate. (S)-Malate <=> Fumarate + H2O (R01082, EC 4.2.1.2). Catalysed by fumarate hydratase, class I: Dpoa569_003138; fumarate hydratase, class II: fumC (Dpoa569_0001948), fumC (Dpoa569_001926).
Step 10: (S)-Malate <=> Oxaloacetate. (S)-Malate + NAD+ <=> Oxaloacetate + NADH + H+ (R00342, EC 1.1.1.37). Catalysed by malate dehydrogenase: mdh (Dpoa569_0003374), mdh (Dpoa569_003352).

[Glyoxylate cycle (module M00012, complete in this genome)]
Step 1: Acetyl-CoA + Oxaloacetate <=> Citrate. Reaction R00351 (Dpoa569_002543), as in step 1 of module M00009.
Step 2: Citrate => cis-Aconitate. Reaction R01325 (acnB, Dpoa569_002333), as in step 2 of module M00009.
Step 3: cis-Aconitate => Isocitrate. Reaction R01900 (acnB, Dpoa569_002333), as in step 2 of module M00009.
Step 4: Isocitrate => Glyoxylate. Isocitrate <=> Succinate + Glyoxylate (R00479, EC 4.1.3.1). Catalysed by isocitrate/methylisocitrate lyase: aceA (Dpoa569_0000469), aceA (Dpoa569_000446).
Step 5: Acetyl-CoA + Glyoxylate <=> (S)-Malate. (S)-Malate + CoA <=> Acetyl-CoA + H2O + Glyoxylate (R00472, EC 2.3.3.9). Catalysed by malate synthase: aceB (Dpoa569_0000468), aceB (Dpoa569_000445).
Step 6: (S)-Malate <=> Oxaloacetate. Reaction R00342 (mdh), as in step 10 of module M00009.

[Glycine cleavage system (module M00621, complete in this genome)]
Step 1: Glycine + Lipoylprotein <=> [Protein]-S8-aminomethyldihydrolipoyllysine + CO2 (R03425, EC 1.4.4.2). Catalysed by glycine cleavage system P protein (glycine dehydrogenase): gcvP (Dpoa569_0003323), gcvP (Dpoa569_003301).
Step 2: [Protein]-S8-aminomethyldihydrolipoyllysine + Tetrahydrofolate <=> Dihydrolipoylprotein + 5,10-Methylenetetrahydrofolate + Ammonia (R04125, EC 2.1.2.10). Catalysed by glycine cleavage system T protein (aminomethyltransferase): gcvT (Dpoa569_0003325), gcvT (Dpoa569_003303).
Step 3: Dihydrolipoylprotein => Lipoylprotein. Dihydrolipoylprotein + NAD+ <=> Lipoylprotein + NADH + H+ (R03815, EC 1.8.1.4). Catalysed by dihydrolipoyl dehydrogenase: lpdA.
Step 4: From the substrate of step 2: Glycine + Tetrahydrofolate => Ammonia + 5,10-Methylenetetrahydrofolate. Glycine + Tetrahydrofolate + NAD+ <=> 5,10-Methylenetetrahydrofolate + Ammonia + CO2 + NADH + H+ (R01221, EC 1.4.1.27). Catalysed by glycine cleavage system P protein (glycine dehydrogenase): gcvP; dihydrolipoyl dehydrogenase: lpdA; glycine cleavage system T protein (aminomethyltransferase): gcvT; glycine cleavage system H protein: gcvH (Dpoa569_0003324), gcvH (Dpoa569_003302).

[Serine biosynthesis, glycerate-3P => serine (module M00020, complete in this genome)]
Step 1: 3-Phospho-D-glycerate => 3-Phosphonooxypyruvate. 3-Phospho-D-glycerate + NAD+ <=> 3-Phosphonooxypyruvate + NADH + H+ (R01513, EC 1.1.1.95). Catalysed by D-3-phosphoglycerate dehydrogenase / 2-oxoglutarate reductase: Dpoa569_000052, serA (Dpoa569_000517), Dpoa569_002815.
Step 2: 3-Phosphonooxypyruvate => O-Phospho-L-serine. O-Phospho-L-serine + 2-Oxoglutarate <=> 3-Phosphonooxypyruvate + L-Glutamate (R04173, EC 2.6.1.52). Catalysed by phosphoserine aminotransferase: serC (Dpoa569_002107), Dpoa569_003854.
Step 3: O-Phospho-L-serine => L-Serine. O-Phospho-L-serine + H2O <=> L-Serine + Orthophosphate (R00582, EC 3.1.3.3). Catalysed by phosphoserine phosphatase: Dpoa569_003463.

[Pyruvate oxidation, pyruvate => acetyl-CoA (module M00307, complete in this genome)]
Step 1: Pyruvate + Thiamin diphosphate => 2-(alpha-Hydroxyethyl)thiamine diphosphate. Pyruvate + Thiamin diphosphate <=> 2-(alpha-Hydroxyethyl)thiamine diphosphate + CO2 (R00014, EC 1.2.4.1). Catalysed by pyruvate dehydrogenase E1 component: aceE (Dpoa569_0000650), aceE (Dpoa569_000627).
Step 2: 2-(alpha-Hydroxyethyl)thiamine diphosphate + Enzyme N6-(lipoyl)lysine <=> [Dihydrolipoyllysine-residue acetyltransferase] S-acetyldihydrolipoyllysine + Thiamin diphosphate (R03270, EC 1.2.4.1). Catalysed by pyruvate dehydrogenase E1 component: aceE.
Step 3: [Dihydrolipoyllysine-residue acetyltransferase] S-acetyldihydrolipoyllysine => Acetyl-CoA + Enzyme N6-(dihydrolipoyl)lysine. Acetyl-CoA + Enzyme N6-(dihydrolipoyl)lysine <=> CoA + [Dihydrolipoyllysine-residue acetyltransferase] S-acetyldihydrolipoyllysine (R02569, EC 2.3.1.12). Catalysed by pyruvate dehydrogenase E2 component (dihydrolipoyllysine-residue acetyltransferase): aceF (Dpoa569_0000651), aceF (Dpoa569_000628).
* Alternative to steps 1-3: Pyruvate => Acetyl-CoA. Pyruvate + CoA + NAD+ <=> Acetyl-CoA + CO2 + NADH + H+ (R00209, EC 1.2.1.104). Catalysed by pyruvate dehydrogenase E1 component: aceE; dihydrolipoyl dehydrogenase: lpdA; pyruvate dehydrogenase E2 component (dihydrolipoyllysine-residue acetyltransferase): aceF. Alternatively: 2 Reduced ferredoxin + Acetyl-CoA + CO2 + 2 H+ <=> 2 Oxidized ferredoxin + Pyruvate + CoA (R01196, EC 1.2.7.1). Catalysed by pyruvate-ferredoxin/flavodoxin oxidoreductase: nifJ (Dpoa569_0003243), nifJ (Dpoa569_003221). Alternatively: Pyruvate + CoA + Oxidized flavodoxin <=> Acetyl-CoA + CO2 + Reduced flavodoxin (R10866, EC 1.2.8.1). Catalysed by pyruvate-ferredoxin/flavodoxin oxidoreductase: nifJ.
Step 4: Enzyme N6-(dihydrolipoyl)lysine => Enzyme N6-(lipoyl)lysine. Reaction R07618 (lpdA), as in step 6 of module M00009.

[Cysteine biosynthesis, serine => cysteine (module M00021, complete in this genome)]
Step 1: L-Serine => O-Acetyl-L-serine. L-Serine + Acetyl-CoA <=> O-Acetyl-L-serine + CoA (R00586, EC 2.3.1.30). Catalysed by serine O-acetyltransferase: cysE (Dpoa569_0003771), cysE (Dpoa569_003749).
Step 2: O-Acetyl-L-serine + Hydrogen sulfide => L-Cysteine. O-Acetyl-L-serine + Hydrogen sulfide <=> L-Cysteine + Acetate (R00897, EC 2.5.1.47). Catalysed by cysteine synthase: Dpoa569_002693, cysK (Dpoa569_003145).

[Phosphate acetyltransferase-acetate kinase pathway, acetyl-CoA => acetate (module M00579, complete in this genome)]
Step 1: Acetyl-CoA <=> Acetyl phosphate. Acetyl-CoA + Orthophosphate <=> CoA + Acetyl phosphate (R00230, EC 2.3.1.8). Catalysed by phosphate acetyltransferase: Dpoa569_001132.
Step 2: Acetyl phosphate <=> Acetate. ATP + Acetate <=> ADP + Acetyl phosphate (R00315, EC 2.7.2.1). Catalysed by acetate kinase: Dpoa569_001133.

[Reductive pentose phosphate cycle (Calvin cycle) (module M00165, partly present)]
Step 1: CO2 + D-Ribulose 1,5-bisphosphate => 3-Phospho-D-glycerate. Reaction R00024. No gene is listed for this step.
Step 2: 3-Phospho-D-glycerate <=> 3-Phospho-D-glyceroyl phosphate. Reaction R01512 (Dpoa569_000510), as in step 7 of module M00001.
Step 3: 3-Phospho-D-glyceroyl phosphate <=> D-Glyceraldehyde 3-phosphate. Reaction R01061 (gapA), as in step 6 of module M00001.
Step 4: D-Glyceraldehyde 3-phosphate <=> Glycerone phosphate. Reaction R01015 (tpiA), as in step 5 of module M00001.
Step 5: D-Glyceraldehyde 3-phosphate + Glycerone phosphate <=> D-Fructose 1,6-bisphosphate. Reaction R01068 (fbaA), as in step 4 of module M00001.
Step 6: D-Fructose 1,6-bisphosphate => D-Fructose 6-phosphate. D-Fructose 1,6-bisphosphate + H2O <=> D-Fructose 6-phosphate + Orthophosphate (R00762, EC 3.1.3.11). Catalysed by fructose-1,6-bisphosphatase II: glpX (Dpoa569_0000182), glpX (Dpoa569_000159); fructose-1,6-bisphosphatase I: Dpoa569_000497.
Step 7: D-Fructose 6-phosphate + D-Glyceraldehyde 3-phosphate <=> D-Erythrose 4-phosphate + D-Xylulose 5-phosphate. Reaction R01067 (tkt), as in step 8 of module M00004.
Step 8: D-Erythrose 4-phosphate + Glycerone phosphate => Sedoheptulose 1,7-bisphosphate. Sedoheptulose 1,7-bisphosphate <=> Glycerone phosphate + D-Erythrose 4-phosphate (R01829, EC 4.1.2.13). Catalysed by fructose-bisphosphate aldolase, class II: fbaA.
Step 9: From the product of step 7: D-Erythrose 4-phosphate + D-Fructose 6-phosphate <=> Sedoheptulose 7-phosphate + D-Glyceraldehyde 3-phosphate. Reaction R08575 (tal), as in step 7 of module M00004.
Step 10: From the product of step 8: Sedoheptulose 1,7-bisphosphate => Sedoheptulose 7-phosphate. Reaction R01845. No gene is listed for this step.
Step 11: Sedoheptulose 7-phosphate + D-Glyceraldehyde 3-phosphate <=> D-Ribose 5-phosphate + D-Xylulose 5-phosphate. Reaction R01641 (tkt), as in step 6 of module M00004.
Step 12: D-Ribose 5-phosphate <=> D-Ribulose 5-phosphate. Reaction R01056 (rpiA), as in step 5 of module M00004.
Step 13: From the product of step 11: D-Xylulose 5-phosphate <=> D-Ribulose 5-phosphate. Reaction R01529 (Dpoa569_000357), as in step 4 of module M00004.
Step 14: D-Ribulose 5-phosphate => D-Ribulose 1,5-bisphosphate. ATP + D-Ribulose 5-phosphate <=> ADP + D-Ribulose 1,5-bisphosphate (R01523, EC 2.7.1.19). Catalysed by phosphoribulokinase: Dpoa569_000369.

[Reductive citrate cycle (Arnon-Buchanan cycle) (module M00173, partly present)]
Step 1: Acetyl-CoA <=> Pyruvate. Reaction R01196 (nifJ), as in the alternative to steps 1-3 of module M00307. Alternatively: Reaction R10866 (nifJ), as in the alternative to steps 1-3 of module M00307.
Step 2: Pyruvate => Phosphoenolpyruvate. ATP + Pyruvate + H2O <=> AMP + Phosphoenolpyruvate + Orthophosphate (R00199, EC 2.7.9.2). Catalysed by pyruvate, water dikinase: ppsA (Dpoa569_001561).
Step 3: Phosphoenolpyruvate => Oxaloacetate. Orthophosphate + Oxaloacetate <=> H2O + Phosphoenolpyruvate + CO2 (R00345, EC 4.1.1.31). Catalysed by phosphoenolpyruvate carboxylase: Dpoa569_003740.
Step 4: Oxaloacetate <=> (S)-Malate. Reaction R00342 (mdh), as in step 10 of module M00009.
Step 5: (S)-Malate <=> Fumarate. Reaction R01082 (Dpoa569_003138, fumC), as in step 9 of module M00009.
Step 6: Fumarate <=> Succinate. Reaction R02164 (sdhA, Dpoa569_002539, sdhC, sdhD, frdA, Dpoa569_000460, frdC, frdD), as in step 8 of module M00009.
Step 7: Succinate <=> Succinyl-CoA. Reaction R00405 (sucD, sucC), as in step 7 of module M00009.
Step 8: Succinyl-CoA <=> 2-Oxoglutarate. Reaction R01197. No gene is listed for this step.
Step 9: 2-Oxoglutarate <=> Isocitrate. Reaction R00267 (Dpoa569_001795), as in step 3 of module M00009.
Step 10: Isocitrate => cis-Aconitate. Reaction R01900 (acnB, Dpoa569_002333), as in step 2 of module M00009.
Step 11: cis-Aconitate => Citrate. Reaction R01325 (acnB, Dpoa569_002333), as in step 2 of module M00009.
Step 12: Citrate => (3S)-Citryl-CoA. Reaction R01322. No gene is listed for this step.
Step 13: (3S)-Citryl-CoA => Oxaloacetate + Acetyl-CoA. Reaction R00354. No gene is listed for this step.

[Semi-phosphorylative Entner-Doudoroff pathway, gluconate => glycerate-3P (module M00308, partly present)]
Step 1: D-Gluconic acid => 2-Dehydro-3-deoxy-D-gluconate. Reaction R01538. No gene is listed for this step.
Step 2: 2-Dehydro-3-deoxy-D-gluconate => 2-Dehydro-3-deoxy-6-phospho-D-gluconate. ATP + 2-Dehydro-3-deoxy-D-gluconate <=> ADP + 2-Dehydro-3-deoxy-6-phospho-D-gluconate (R01541, EC 2.7.1.45). Catalysed by 2-dehydro-3-deoxygluconokinase: Dpoa569_000098.
Step 3: 2-Dehydro-3-deoxy-6-phospho-D-gluconate <=> D-Glyceraldehyde 3-phosphate + Pyruvate (R05605, EC 4.1.2.14). Catalysed by 2-dehydro-3-deoxyphosphogluconate aldolase / (4S)-4-hydroxy-2-oxoglutarate aldolase: Dpoa569_002020.
Step 4: D-Glyceraldehyde 3-phosphate <=> 3-Phospho-D-glyceroyl phosphate. Reaction R01061 (gapA), as in step 6 of module M00001.
Step 5: 3-Phospho-D-glyceroyl phosphate <=> 3-Phospho-D-glycerate. Reaction R01512 (Dpoa569_000510), as in step 7 of module M00001.

[Further reactions]
* Acetyl-CoA => Malonyl-CoA. ATP + Acetyl-CoA + HCO3- <=> ADP + Orthophosphate + Malonyl-CoA (R00742, EC 6.4.1.2). Catalysed by acetyl-CoA carboxylase, biotin carboxylase subunit: Dpoa569_002220, accC (Dpoa569_003694); acetyl-CoA carboxylase carboxyl transferase subunit alpha: accA (Dpoa569_002778); acetyl-CoA carboxylase carboxyl transferase subunit beta: accD (Dpoa569_0001140), accD (Dpoa569_001118); acetyl-CoA carboxylase biotin carboxyl carrier protein: Dpoa569_002221, accB (Dpoa569_003693).
* 3-Hydroxypropionyl-CoA => Propenoyl-CoA. 3-Hydroxypropionyl-CoA <=> Propenoyl-CoA + H2O (R03045, EC 4.2.1.17). Catalysed by 3-hydroxyacyl-CoA dehydrogenase / enoyl-CoA hydratase / 3-hydroxybutyryl-CoA epimerase: fadJ (Dpoa569_0001116), fadJ (Dpoa569_001094); 3-hydroxyacyl-CoA dehydrogenase / enoyl-CoA hydratase / 3-hydroxybutyryl-CoA epimerase / enoyl-CoA isomerase: fadB (Dpoa569_0003741), fadB (Dpoa569_003719).
* Crotonoyl-CoA <=> (S)-3-Hydroxybutanoyl-CoA. (S)-3-Hydroxybutanoyl-CoA <=> Crotonoyl-CoA + H2O (R03026, EC 4.2.1.17). Catalysed by 3-hydroxyacyl-CoA dehydrogenase / enoyl-CoA hydratase / 3-hydroxybutyryl-CoA epimerase: fadJ; 3-hydroxyacyl-CoA dehydrogenase / enoyl-CoA hydratase / 3-hydroxybutyryl-CoA epimerase / enoyl-CoA isomerase: fadB.
* (S)-3-Hydroxybutanoyl-CoA <=> Acetoacetyl-CoA. (S)-3-Hydroxybutanoyl-CoA + NAD+ <=> Acetoacetyl-CoA + NADH + H+ (R01975, EC 1.1.1.35). Catalysed by 3-hydroxyacyl-CoA dehydrogenase / enoyl-CoA hydratase / 3-hydroxybutyryl-CoA epimerase: fadJ; 3-hydroxyacyl-CoA dehydrogenase / enoyl-CoA hydratase / 3-hydroxybutyryl-CoA epimerase / enoyl-CoA isomerase: fadB.
* Crotonoyl-CoA => (2S)-Ethylmalonyl-CoA. (2S)-Ethylmalonyl-CoA + NADP+ <=> Crotonoyl-CoA + CO2 + NADPH + H+ (R09291, EC 1.3.1.85). Catalysed by crotonyl-CoA carboxylase/reductase: ccrA (Dpoa569_0002966), ccrA (Dpoa569_002944).
* Hydrogen peroxide => Oxygen. 2 Hydrogen peroxide <=> Oxygen + 2 H2O (R00009, EC 1.11.1.6). Catalysed by catalase: Dpoa569_003083.
* Glycine => L-Serine. 5,10-Methylenetetrahydrofolate + Glycine + H2O <=> Tetrahydrofolate + L-Serine (R00945, EC 2.1.2.1). Catalysed by glycine hydroxymethyltransferase: Dpoa569_000907.
* (S)-Malate <=> Pyruvate. (S)-Malate + NAD+ <=> Pyruvate + CO2 + NADH + H+ (R00214, EC 1.1.1.38). Catalysed by malate dehydrogenase (oxaloacetate-decarboxylating): Dpoa569_002283.
* Acetate => Acetyl-CoA. ATP + Acetate + CoA <=> AMP + Diphosphate + Acetyl-CoA (R00235, EC 6.2.1.1). Catalysed by acetyl-CoA synthetase: acs (Dpoa569_0003275), acs (Dpoa569_003253).
* CO2 => Formate. CO2 + Hydrogen <=> Formate (R12754, EC 1.17.98.5). Catalysed by formate dehydrogenase (hydrogenase) / hydrogen-dependent carbon dioxide reductase: Dpoa569_002404.
* 10-Formyltetrahydrofolate => 5,10-Methenyltetrahydrofolate. 5,10-Methenyltetrahydrofolate + H2O <=> 10-Formyltetrahydrofolate + H+ (R01655, EC 3.5.4.9). Catalysed by methylenetetrahydrofolate dehydrogenase (NADP+) / methenyltetrahydrofolate cyclohydrolase: folD (Dpoa569_0001025), folD (Dpoa569_001003).
* 5,10-Methenyltetrahydrofolate => 5,10-Methylenetetrahydrofolate. 5,10-Methylenetetrahydrofolate + NADP+ <=> 5,10-Methenyltetrahydrofolate + NADPH (R01220, EC 1.5.1.5). Catalysed by methylenetetrahydrofolate dehydrogenase (NADP+) / methenyltetrahydrofolate cyclohydrolase: folD.
* 5,10-Methylenetetrahydrofolate => 5-Methyltetrahydrofolate. 5-Methyltetrahydrofolate + NAD+ <=> 5,10-Methylenetetrahydrofolate + NADH + H+ (R07168, EC 1.5.1.54). Catalysed by methylenetetrahydrofolate reductase (NADH): metF (Dpoa569_0000197), metF (Dpoa569_000174).
* Oxaloacetate => Phosphoenolpyruvate. ATP + Oxaloacetate <=> ADP + Phosphoenolpyruvate + CO2 (R00341, EC 4.1.1.49). Catalysed by phosphoenolpyruvate carboxykinase (ATP): pckA (Dpoa569_0000364), pckA (Dpoa569_000341).
* (S)-Malate <=> Pyruvate + CO2. (S)-Malate + NADP+ <=> Pyruvate + CO2 + NADPH + H+ (R00216, EC 1.1.1.40). Catalysed by malate dehydrogenase (oxaloacetate-decarboxylating)(NADP+): Dpoa569_003163.
* D-Ribose 5-phosphate <=> 5-Phospho-alpha-D-ribose 1-diphosphate. ATP + D-Ribose 5-phosphate <=> AMP + 5-Phospho-alpha-D-ribose 1-diphosphate (R01049, EC 2.7.6.1). Catalysed by ribose-phosphate pyrophosphokinase: Dpoa569_0001892, Dpoa569_001870.
* (Z)-But-2-ene-1,2,3-tricarboxylate <=> (2S,3R)-3-Hydroxybutane-1,2,3-tricarboxylate. (2S,3R)-3-Hydroxybutane-1,2,3-tricarboxylate <=> (Z)-But-2-ene-1,2,3-tricarboxylate + H2O (R04425, EC 4.2.1.99). Catalysed by aconitate hydratase 2 / 2-methylisocitrate dehydratase: acnB, Dpoa569_002333.
* 2-Oxoglutarate => Succinyl-CoA. 2-Oxoglutarate + CoA + NAD+ <=> Succinyl-CoA + CO2 + NADH + H+ (R08549, EC 1.2.1.105). Catalysed by 2-oxoglutarate dehydrogenase E1 component: sucA; dihydrolipoyl dehydrogenase: lpdA; 2-oxoglutarate dehydrogenase E2 component (dihydrolipoamide succinyltransferase): odhB.
* alpha-D-Glucose 6-phosphate <=> beta-D-Fructose 6-phosphate (R02740, EC 5.3.1.9). Catalysed by glucose-6-phosphate isomerase: Dpoa569_000452.
* L-Serine => Ammonia + Pyruvate. L-Serine <=> Pyruvate + Ammonia (R00220, EC 4.3.1.17, 4.3.1.19). Catalysed by L-serine dehydratase: Dpoa569_000994, Dpoa569_001835; threonine dehydratase: ilvA (Dpoa569_0000263), ilvA (Dpoa569_000240).
* Formate => CO2. Formate + NAD+ <=> H+ + CO2 + NADH (R00519, EC 1.17.1.9). Catalysed by formate dehydrogenase major subunit: fdnG (Dpoa569_0001196), fdnG (Dpoa569_001174); formate dehydrogenase iron-sulfur subunit: fdxH (Dpoa569_0001197), fdxH (Dpoa569_001175); formate dehydrogenase subunit gamma: fdoI (Dpoa569_0001198), fdoI (Dpoa569_001176).
* D-Gluconic acid => 6-Phospho-D-gluconate. ATP + D-Gluconic acid <=> ADP + 6-Phospho-D-gluconate (R01737, EC 2.7.1.12). Catalysed by gluconokinase: Dpoa569_000309.
* Formaldehyde => Formate. S-Formylglutathione + H2O <=> Formate + Glutathione (R00527, EC 3.1.2.12). Catalysed by S-formylglutathione hydrolase: fghA (Dpoa569_0002192), fghA (Dpoa569_002170).
* Formaldehyde => Formate. S-(Hydroxymethyl)glutathione + NAD+ <=> S-Formylglutathione + NADH + H+ (R06983, EC 1.1.1.284). Catalysed by S-(hydroxymethyl)glutathione dehydrogenase / alcohol dehydrogenase: Dpoa569_002169.

[Modules complete in this genome]
* Serine biosynthesis, glycerate-3P => serine (M00020)
* Cysteine biosynthesis, serine => cysteine (M00021)
* Citrate cycle, first carbon oxidation, oxaloacetate => 2-oxoglutarate (M00010)
* Citrate cycle, second carbon oxidation, 2-oxoglutarate => oxaloacetate (M00011)
* Glyoxylate cycle (M00012)
* Glycolysis, core module involving three-carbon compounds (M00002)
* Pentose phosphate pathway (Pentose phosphate cycle) (M00004)
* PRPP biosynthesis, ribose-5P => PRPP (M00005)
* Pentose phosphate pathway, oxidative phase, glucose-6P => ribulose-5P (M00006)
* Glycolysis (Embden-Meyerhof pathway), glucose => pyruvate (M00001)
* Pentose phosphate pathway, non-oxidative phase, fructose-6P => ribose-5P (M00007)
* Citrate cycle (TCA cycle, Krebs cycle) (M00009)
* Glycine cleavage system (M00621)
* Phosphate acetyltransferase-acetate kinase pathway, acetyl-CoA => acetate (M00579)
* CAM (Crassulacean acid metabolism), dark (M00168)
* Pyruvate oxidation, pyruvate => acetyl-CoA (M00307)
